Cardiolipin Biosynthesis CL(8:0/14:0/i-20:0/21:0) (SMP0674900)

Organism: Rattus norvegicus
Category: Metabolite Pathway / Metabolic
Propagated by homology from SMP0230482

Summary
Cardiolipin (CL) is an important component of the inner mitochondrial membrane where it constitutes about 20% of the total lipid composition. It is essential for the optimal function of numerous enzymes that are involved in mitochondrial energy metabolism (Wikipedia). Cardiolipin biosynthesis occurs mainly in the mitochondria, but there also exists an alternative synthesis route for CDP-diacylglycerol that takes place in the endoplasmic reticulum. This second route may supplement this pathway. All membrane-localized enzymes are coloured dark green in the image. First, dihydroxyacetone phosphate (or glycerone phosphate) from glycolysis is used by the cytosolic enzyme glycerol-3-phosphate dehydrogenase [NAD(+)] to synthesize sn-glycerol 3-phosphate. Second, the mitochondrial outer membrane enzyme glycerol-3-phosphate acyltransferase esterifies an acyl-group to the sn-1 position of sn-glycerol 3-phosphate to form 1-acyl-sn-glycerol 3-phosphate (lysophosphatidic acid or LPA). Third, the enzyme 1-acyl-sn-glycerol-3-phosphate acyltransferase converts LPA into phosphatidic acid (PA or 1,2-diacyl-sn-glycerol 3-phosphate) by esterifying an acyl-group to the sn-2 position of the glycerol backbone. PA is then transferred to the inner mitochondrial membrane to continue cardiolipin synthesis. Fourth, magnesium-dependent phosphatidate cytidylyltransferase catalyzes the conversion of PA into CDP-diacylglycerol. Fifth, CDP-diacylglycerol--glycerol-3-phosphate 3-phosphatidyltransferase synthesizes phosphatidylglycerophosphate (PGP). Sixth, phosphatidylglycerophosphatase and protein-tyrosine phosphatase dephosphorylates PGP to form phosphatidylglycerol (PG). Last, cardiolipin synthase catalyzes the synthesis of cardiolipin by transferring a phosphatidyl group from a second CDP-diacylglycerol to PG. It requires a divalent metal cation cofactor.

References
PMID 15057822, PMID 22673903, PMID 15489334, PMID 15632090